Metabolic pathways - Psychrobacter alimentarius (part 6 of 7)
KEGG pathway pali01100
Organism: Psychrobacter alimentarius (Prokaryotes > Bacteria > other Gammaproteobacteria > Psychrobacter)
Genes are placed on KEGG's reference pathway by orthology. The organism may not use every step.

Further reactions:
2-Oxoglutarate <=> Succinyl-CoA. 2-Oxoglutarate + CoA + NAD+ <=> Succinyl-CoA + CO2 + NADH + H+ (R08549, EC 1.2.1.105). Catalysed by 2-oxoglutarate dehydrogenase E1 component: A3K91_0131; dihydrolipoyl dehydrogenase: A3K91_0133, A3K91_1848; 2-oxoglutarate dehydrogenase E2 component (dihydrolipoamide succinyltransferase): A3K91_0132.
D-Glutamate <=> D-Glutamine. D-Glutamine + H2O <=> D-Glutamate + Ammonia (R01579, EC 3.5.1.2). Catalysed by glutaminase: A3K91_1853.
L-Glutamine <=> D-Glutamine (R00579, EC 5.1.1.10). Catalysed by amino-acid racemase: A3K91_0033.
5'-Methylthioadenosine <=> 5'-S-Methyl-5'-thioinosine. 5'-Methylthioadenosine + H2O <=> 5'-S-Methyl-5'-thioinosine + Ammonia (R09660, EC 3.5.4.31). Catalysed by 5-methylthioadenosine/S-adenosylhomocysteine deaminase: A3K91_1459.
2-Methylpropanoyl-CoA <=> 2-Methylprop-2-enoyl-CoA. 2-Methylpropanoyl-CoA + Acceptor <=> 2-Methylprop-2-enoyl-CoA + Reduced acceptor (R02661, EC 1.3.8.7). Catalysed by acyl-CoA dehydrogenase: A3K91_1155, A3K91_1699.
2-Methylprop-2-enoyl-CoA <=> (S)-3-Hydroxyisobutyryl-CoA. 2-Methylprop-2-enoyl-CoA + H2O <=> (S)-3-Hydroxyisobutyryl-CoA (R04224, EC 4.2.1.17). Catalysed by enoyl-CoA hydratase: A3K91_1285; 3-hydroxyacyl-CoA dehydrogenase / enoyl-CoA hydratase / 3-hydroxybutyryl-CoA epimerase: A3K91_1697; 3-hydroxyacyl-CoA dehydrogenase / enoyl-CoA hydratase / 3-hydroxybutyryl-CoA epimerase / enoyl-CoA isomerase: A3K91_2472.
(S)-3-Hydroxyisobutyrate <=> (S)-Methylmalonate semialdehyde. (S)-3-Hydroxyisobutyrate + NAD+ <=> (S)-Methylmalonate semialdehyde + NADH + H+ (R05066, EC 1.1.1.31). Catalysed by 3-hydroxyisobutyrate dehydrogenase: A3K91_1525, A3K91_2017.
(S)-Methylmalonate semialdehyde <=> Propanoyl-CoA. (S)-Methylmalonate semialdehyde + CoA + NAD+ <=> Propanoyl-CoA + CO2 + NADH + H+ (R00935, EC 1.2.1.27). Catalysed by malonate-semialdehyde dehydrogenase (acetylating) / methylmalonate-semialdehyde dehydrogenase: A3K91_1529.
(S)-Methylmalonate semialdehyde <=> Methylmalonate. (S)-Methylmalonate semialdehyde + NAD+ + H2O <=> Methylmalonate + NADH + H+ (R03869, EC 1.2.1.3). Catalysed by aldehyde dehydrogenase (NAD+): A3K91_1537, A3K91_2008, A3K91_2018.
(S)-Methylmalonate semialdehyde <=> L-3-Aminoisobutanoate. L-3-Aminoisobutanoate + 2-Oxoglutarate <=> (S)-Methylmalonate semialdehyde + L-Glutamate (R04188, EC 2.6.1.22). Catalysed by 4-aminobutyrate aminotransferase / (S)-3-amino-2-methylpropionate transaminase / 5-aminovalerate transaminase: A3K91_1748.
(9Z,12Z,15Z)-Octadecatrienoic acid <=> Phosphatidylcholine. Phosphatidylcholine + H2O <=> 1-Acyl-sn-glycero-3-phosphocholine + (9Z,12Z,15Z)-Octadecatrienoic acid (R07859, EC 3.1.1.4). Catalysed by phospholipase A1/A2: A3K91_0298.
(9Z,12Z,15Z)-Octadecatrienoic acid <=> Phosphatidylcholine. Phosphatidylcholine + H2O <=> 2-Acyl-sn-glycero-3-phosphocholine + (9Z,12Z,15Z)-Octadecatrienoic acid (R07860, EC 3.1.1.32). Catalysed by phospholipase A1/A2: A3K91_0298.
D-Phenylalanine <=> Phenylpyruvate. D-Phenylalanine + H2O + Quinone <=> Phenylpyruvate + Ammonia + Hydroquinone (R01374, EC 1.4.5.1). Catalysed by D-amino-acid dehydrogenase: A3K91_0200.
Phenylpyruvate <=> 2-Hydroxyphenylacetate. Phenylpyruvate + Oxygen <=> 2-Hydroxyphenylacetate + CO2 (R01372, EC 1.13.11.27). Catalysed by 4-hydroxyphenylpyruvate dioxygenase: A3K91_1205.
2-Phenylacetamide <=> Phenylacetic acid. 2-Phenylacetamide + H2O <=> Phenylacetic acid + Ammonia (R02540, EC 3.5.1.4). Catalysed by amidase: A3K91_0492.
Maleylpyruvate <=> 3-Fumarylpyruvate (R03868, EC 5.2.1.4). Catalysed by maleylpyruvate isomerase: A3K91_1198.
L-Phenylalanine <=> N-Acetyl-L-phenylalanine. Acetyl-CoA + L-Phenylalanine <=> CoA + N-Acetyl-L-phenylalanine (R00693, EC 2.3.1.53). Catalysed by L-phenylalanine/L-methionine N-acetyltransferase: A3K91_2136.
L-Phenylalanine <=> 2-Phenylacetamide. L-Phenylalanine + Oxygen <=> 2-Phenylacetamide + CO2 (R00698, EC 1.11.1.21). Catalysed by catalase-peroxidase: A3K91_1119.
L-Phenylalanine <=> L-Tyrosine. Tetrahydrobiopterin + L-Phenylalanine + Oxygen <=> Dihydrobiopterin + L-Tyrosine + H2O (R01795, EC 1.14.16.1). Catalysed by phenylalanine-4-hydroxylase: A3K91_1206.
4-Coumaryl alcohol <=> p-Hydroxyphenyl lignin (R04007, EC 1.11.1.21). Catalysed by catalase-peroxidase: A3K91_1119.
Coniferyl alcohol <=> Guaiacyl lignin (R02596, EC 1.11.1.21). Catalysed by catalase-peroxidase: A3K91_1119.
Sinapyl alcohol <=> Syringyl lignin (R03919, EC 1.11.1.21). Catalysed by catalase-peroxidase: A3K91_1119.
Itaconate <=> Itaconyl-CoA. ATP + Itaconate + CoA <=> ADP + Orthophosphate + Itaconyl-CoA (R02404, EC 6.2.1.5). Catalysed by succinyl-CoA synthetase alpha subunit: A3K91_0135; succinyl-CoA synthetase beta subunit: A3K91_0134.
GTP <=> GMP. GTP + H2O <=> GMP + Diphosphate (R00426, EC 3.6.1.9). Catalysed by nucleoside triphosphate diphosphatase: A3K91_0149.
GTP <=> Guanosine 3'-diphosphate 5'-triphosphate. ATP + GTP <=> AMP + Guanosine 3'-diphosphate 5'-triphosphate (R00429, EC 2.7.6.5). Catalysed by GTP pyrophosphokinase: A3K91_0435; GTP diphosphokinase / guanosine-3',5'-bis(diphosphate) 3'-diphosphatase: A3K91_2230.
Guanosine 3'-diphosphate 5'-triphosphate <=> Guanosine 3',5'-bis(diphosphate). Guanosine 3'-diphosphate 5'-triphosphate + H2O <=> Guanosine 3',5'-bis(diphosphate) + Orthophosphate (R03409, EC 3.6.1.11, 3.6.1.40). Catalysed by exopolyphosphatase / guanosine-5'-triphosphate,3'-diphosphate pyrophosphatase: A3K91_0205.
Guanosine 3',5'-bis(diphosphate) <=> GDP. Guanosine 3',5'-bis(diphosphate) + H2O <=> GDP + Diphosphate (R00336, EC 3.1.7.2). Catalysed by GTP diphosphokinase / guanosine-3',5'-bis(diphosphate) 3'-diphosphatase: A3K91_2230.
GTP <=> 3',5'-Cyclic GMP. GTP <=> 3',5'-Cyclic GMP + Diphosphate (R00434, EC 4.6.1.1). Catalysed by adenylate cyclase: A3K91_0851.
Guanine <=> GMP. GMP + Diphosphate <=> Guanine + 5-Phospho-alpha-D-ribose 1-diphosphate (R01229, EC 2.4.2.8). Catalysed by hypoxanthine phosphoribosyltransferase: A3K91_1310.
Xanthine <=> Xanthosine 5'-phosphate. Xanthosine 5'-phosphate + Diphosphate <=> Xanthine + 5-Phospho-alpha-D-ribose 1-diphosphate (R02142, EC 2.4.2.8). Catalysed by hypoxanthine phosphoribosyltransferase: A3K91_1310.
Xanthosine 5'-phosphate <=> Xanthosine. Xanthosine 5'-phosphate + H2O <=> Xanthosine + Orthophosphate (R02719, EC 3.1.3.5). Catalysed by 5'-nucleotidase: A3K91_2506; 5'/3'-nucleotidase: A3K91_0751.
Xanthosine <=> Xanthine. Xanthosine + Orthophosphate <=> Xanthine + alpha-D-Ribose 1-phosphate (R02297, EC 2.4.2.1). Catalysed by purine/pyrimidine-nucleoside phosphorylase: A3K91_0077, A3K91_1734.
dGTP <=> dGMP. dGTP + H2O <=> dGMP + Diphosphate (R01855, EC 3.6.1.-). Catalysed by XTP/dITP diphosphohydrolase: A3K91_2480.
dGTP <=> Deoxyguanosine. dGTP + H2O <=> Deoxyguanosine + Triphosphate (R01856, EC 3.1.5.1). Catalysed by dGTPase: A3K91_0974, A3K91_1974.
Deoxyguanosine <=> dGMP. dGMP + H2O <=> Deoxyguanosine + Orthophosphate (R01968, EC 3.1.3.5). Catalysed by 5'-nucleotidase: A3K91_2506; 5'/3'-nucleotidase: A3K91_0751.
Dihydrofolate <=> Folate. Dihydrofolate + NAD+ <=> Folate + NADH + H+ (R02235, EC 1.5.1.3). Catalysed by dihydrofolate reductase: A3K91_2563.
Folate <=> Tetrahydrofolate. Tetrahydrofolate + 2 NAD+ <=> Folate + 2 NADH + 2 H+ (R00937, EC 1.5.1.3). Catalysed by dihydrofolate reductase: A3K91_2563.
Tetrahydrofolate <=> 10-Formyltetrahydrofolate. 10-Formyltetrahydrofolate + H2O <=> Formate + Tetrahydrofolate (R00944, EC 3.5.1.10). Catalysed by formyltetrahydrofolate deformylase: A3K91_2212.
Folinic acid <=> 5,10-Methenyltetrahydrofolate. ATP + Folinic acid + H+ <=> ADP + Orthophosphate + 5,10-Methenyltetrahydrofolate (R02301, EC 6.3.3.2). Catalysed by 5-formyltetrahydrofolate cyclo-ligase: A3K91_2113.
Tetrahydrofolate <=> 10-Formyltetrahydrofolate. L-Methionyl-tRNA + 10-Formyltetrahydrofolate <=> Tetrahydrofolate + N-Formylmethionyl-tRNA (R03940, EC 2.1.2.9). Catalysed by methionyl-tRNA formyltransferase: A3K91_2727.
Tetrahydrofolate <=> 5,10-Methenyltetrahydrofolate. 5'-Phosphoribosylglycinamide + 5,10-Methenyltetrahydrofolate + H2O <=> 5'-Phosphoribosyl-N-formylglycinamide + Tetrahydrofolate (R04326, EC 2.1.2.2). Catalysed by phosphoribosylglycinamide formyltransferase 1: A3K91_2076.
Folate <=> Tetrahydrofolate. Tetrahydrofolate + 2 NADP+ <=> Folate + 2 NADPH + 2 H+ (R00940, EC 1.5.1.3). Catalysed by dihydrofolate reductase: A3K91_2563.
Dihydrofolate <=> Folate. Dihydrofolate + NADP+ <=> Folate + NADPH + H+ (R02236, EC 1.5.1.3). Catalysed by dihydrofolate reductase: A3K91_2563.
L-Methionine <=> Methanethiol. O-Acetyl-L-homoserine + Methanethiol <=> L-Methionine + Acetate (R00651, EC 2.5.1.49). Catalysed by O-acetylhomoserine (thiol)-lyase: A3K91_2450.
P1,P4-Bis(5'-adenosyl)tetraphosphate <=> ADP. P1,P4-Bis(5'-adenosyl)tetraphosphate + H2O <=> 2 ADP (R00125, EC 3.6.1.41). Catalysed by bis(5'-nucleosyl)-tetraphosphatase (symmetrical): A3K91_1453.
Adenosine <=> Adenine. Adenosine + Orthophosphate <=> Adenine + alpha-D-Ribose 1-phosphate (R01561, EC 2.4.2.1). Catalysed by purine-nucleoside/S-methyl-5'-thioadenosine phosphorylase / adenosine deaminase: A3K91_1093; purine/pyrimidine-nucleoside phosphorylase: A3K91_0077, A3K91_1734.
AMP <=> Adenine. AMP + Diphosphate <=> Adenine + 5-Phospho-alpha-D-ribose 1-diphosphate (R00190, EC 2.4.2.7). Catalysed by adenine phosphoribosyltransferase: A3K91_1172.
ATP <=> AMP. ATP + H2O <=> AMP + Diphosphate (R00087, EC 3.6.1.9). Catalysed by nucleoside triphosphate diphosphatase: A3K91_0149.
ATP <=> 3',5'-Cyclic AMP. ATP <=> 3',5'-Cyclic AMP + Diphosphate (R00089, EC 4.6.1.1). Catalysed by adenylate cyclase: A3K91_0851.
3',5'-Cyclic AMP <=> AMP. 3',5'-Cyclic AMP + H2O <=> AMP (R00191, EC 3.1.4.53). Catalysed by 3',5'-cyclic-AMP phosphodiesterase: A3K91_2588.
dADP <=> dAMP. ATP + dAMP <=> ADP + dADP (R01547, EC 2.7.4.3). Catalysed by adenylate kinase: A3K91_1932.
dAMP <=> Deoxyadenosine. dAMP + H2O <=> Deoxyadenosine + Orthophosphate (R02088, EC 3.1.3.5). Catalysed by 5'-nucleotidase: A3K91_2506; 5'/3'-nucleotidase: A3K91_0751.
Cob(I)yrinate a,c diamide <=> Adenosyl cobyrinate a,c diamide. Cob(I)yrinate a,c diamide + ATP <=> Adenosyl cobyrinate a,c diamide + Triphosphate (R05220, EC 2.5.1.17). Catalysed by cob(I)alamin adenosyltransferase: A3K91_1550.
1-(5'-Phosphoribosyl)-5-amino-4-imidazolecarboxamide <=> 5-Amino-4-imidazolecarboxyamide. 1-(5'-Phosphoribosyl)-5-amino-4-imidazolecarboxamide + Diphosphate <=> 5-Amino-4-imidazolecarboxyamide + 5-Phospho-alpha-D-ribose 1-diphosphate (R04378, EC 2.4.2.7). Catalysed by adenine phosphoribosyltransferase: A3K91_1172.
Hypoxanthine <=> Adenine. Adenine + H2O <=> Hypoxanthine + Ammonia (R01244, EC 3.5.4.2). Catalysed by adenine deaminase: A3K91_0522.
IMP <=> Hypoxanthine. IMP + Diphosphate <=> Hypoxanthine + 5-Phospho-alpha-D-ribose 1-diphosphate (R01132, EC 2.4.2.8). Catalysed by hypoxanthine phosphoribosyltransferase: A3K91_1310.
Dimethylallyl diphosphate <=> tRNA containing 6-isopentenyladenosine. Dimethylallyl diphosphate + tRNA adenine <=> Diphosphate + tRNA containing 6-isopentenyladenosine (R01122, EC 2.5.1.75). Catalysed by tRNA dimethylallyltransferase: A3K91_1504.
3-Methyl-2-oxobutanoic acid <=> L-Valine. L-Valine + Pyruvate <=> 3-Methyl-2-oxobutanoic acid + L-Alanine (R01215, EC 2.6.1.66). Catalysed by valine--pyruvate aminotransferase: A3K91_2697; alanine-synthesizing transaminase: A3K91_1896.
D-Fructose 1-phosphate <=> Glycerone phosphate. D-Fructose 1-phosphate <=> Glycerone phosphate + D-Glyceraldehyde (R02568, EC 4.1.2.13). Catalysed by fructose-bisphosphate aldolase, class I: A3K91_0106; fructose-bisphosphate aldolase, class II: A3K91_1907.
CTP <=> CMP. CTP + H2O <=> CMP + Diphosphate (R00515, EC 3.6.1.9, 3.6.1.-). Catalysed by nucleoside triphosphate diphosphatase: A3K91_0149; nucleoside triphosphate pyrophosphatase: A3K91_0564.
CMP <=> Cytidine. CMP + H2O <=> Cytidine + Orthophosphate (R00511, EC 3.1.3.5). Catalysed by 5'-nucleotidase: A3K91_2506; 5'/3'-nucleotidase: A3K91_0751.
Cytidine <=> Cytosine. Cytidine + Orthophosphate <=> Cytosine + alpha-D-Ribose 1-phosphate (R02296, EC 2.4.2.2). Catalysed by purine/pyrimidine-nucleoside phosphorylase: A3K91_0077, A3K91_1734.
CDP <=> CMP. ATP + CMP <=> ADP + CDP (R00512, EC 2.7.4.25). Catalysed by CMP/dCMP kinase: A3K91_0839.
dCTP <=> dUTP. dCTP + H2O <=> dUTP + Ammonia (R02325, EC 3.5.4.13). Catalysed by dCTP deaminase: A3K91_0919.
dUDP <=> dUMP. ATP + dUMP <=> ADP + dUDP (R02098, EC 2.7.4.9). Catalysed by dTMP kinase: A3K91_0186.
L-Serine <=> D-Serine (R00589, EC 5.1.1.10). Catalysed by amino-acid racemase: A3K91_0033.
L-Serine <=> Dehydroalanine. L-Serine <=> Dehydroalanine + H2O (R00590, EC 4.3.1.17). Catalysed by L-serine dehydratase: A3K91_1166.
L-Serine <=> 5,10-Methylenetetrahydromethanopterin. L-Serine + 5,6,7,8-Tetrahydromethanopterin <=> 5,10-Methylenetetrahydromethanopterin + Glycine + H2O (R09099, EC 2.1.2.1). Catalysed by glycine hydroxymethyltransferase: A3K91_0364.
D-Glycerate <=> 2-Hydroxy-3-oxopropanoate. D-Glycerate + NAD+ <=> 2-Hydroxy-3-oxopropanoate + NADH + H+ (R01745, EC 1.1.1.60). Catalysed by 2-hydroxy-3-oxopropionate reductase: A3K91_1998.
D-Glycerate <=> 2-Hydroxy-3-oxopropanoate. D-Glycerate + NADP+ <=> 2-Hydroxy-3-oxopropanoate + NADPH + H+ (R01747, EC 1.1.1.60). Catalysed by 2-hydroxy-3-oxopropionate reductase: A3K91_1998.
N-Acetyl-D-glucosamine <=> N-Acetyl-alpha-D-glucosamine 1-phosphate. N-Acetyl-D-glucosamine + ATP <=> N-Acetyl-alpha-D-glucosamine 1-phosphate + ADP (R08968, EC 2.7.1.162, 2.7.1.-). Catalysed by N-acetylmuramate 1-kinase: A3K91_0814.
Chitobiose <=> N-Acetyl-D-glucosamine. Chitobiose + H2O <=> 2 N-Acetyl-D-glucosamine (R00022, EC 3.2.1.52). Catalysed by beta-N-acetylhexosaminidase: A3K91_0354.
Uroporphyrinogen I <=> Coproporphyrinogen I. Uroporphyrinogen I <=> Coproporphyrinogen I + 4 CO2 (R04972, EC 4.1.1.37). Catalysed by uroporphyrinogen decarboxylase: A3K91_0832.
Heme <=> Heme O. Heme + H2O + trans,trans-Farnesyl diphosphate <=> Heme O + Diphosphate (R07411, EC 2.5.1.141). Catalysed by heme o synthase: A3K91_0647.
Hydroxyproline <=> L-1-Pyrroline-3-hydroxy-5-carboxylate. Hydroxyproline + NAD+ <=> L-1-Pyrroline-3-hydroxy-5-carboxylate + NADH + H+ (R03291, EC 1.5.1.2). Catalysed by pyrroline-5-carboxylate reductase: A3K91_0208.
Hydroxyproline <=> L-1-Pyrroline-3-hydroxy-5-carboxylate. Hydroxyproline + NADP+ <=> L-1-Pyrroline-3-hydroxy-5-carboxylate + NADPH + H+ (R03293, EC 1.5.1.2). Catalysed by pyrroline-5-carboxylate reductase: A3K91_0208.
alpha-D-Ribose 1-phosphate <=> D-Ribose 5-phosphate (R01057, EC 5.4.2.2). Catalysed by phosphomannomutase / phosphoglucomutase: A3K91_0671.
UMP <=> UTP. UTP + H2O <=> UMP + Diphosphate (R00662, EC 3.6.1.9, 3.6.1.-). Catalysed by nucleoside triphosphate diphosphatase: A3K91_0149; nucleoside triphosphate pyrophosphatase: A3K91_0564.
UMP <=> Uridine. UMP + H2O <=> Uridine + Orthophosphate (R00963, EC 3.1.3.5). Catalysed by 5'-nucleotidase: A3K91_2506; 5'/3'-nucleotidase: A3K91_0751.
UMP <=> Uracil. UMP + Diphosphate <=> Uracil + 5-Phospho-alpha-D-ribose 1-diphosphate (R00966, EC 2.4.2.9). Catalysed by uracil phosphoribosyltransferase: A3K91_2512.
Thiamin diphosphate <=> Thiamin monophosphate. Thiamin diphosphate + H2O <=> Thiamin monophosphate + Orthophosphate (R00615, EC 3.6.1.-). Catalysed by ribosome biogenesis GTPase / thiamine phosphate phosphatase: A3K91_1928.
Thiamin diphosphate <=> Thiamin triphosphate. Thiamin diphosphate + ADP <=> Thiamin triphosphate + AMP (R11319, EC 2.7.4.3). Catalysed by adenylate kinase: A3K91_1932.
Inositol 1-phosphate <=> myo-Inositol. Inositol 1-phosphate + H2O <=> myo-Inositol + Orthophosphate (R01185, EC 3.1.3.25). Catalysed by myo-inositol-1(or 4)-monophosphatase: A3K91_0284.
Menaquinone <=> Menaquinol. Menaquinone + H+ + NADH <=> Menaquinol + NAD+ (R02964, EC 1.6.5.2). Catalysed by NAD(P)H dehydrogenase (quinone): A3K91_0623, A3K91_1095.
2-Polyprenyl-6-methoxyphenol <=> 2-Polyprenyl-6-methoxy-1,4-benzoquinone. 2-Polyprenyl-6-methoxyphenol + Oxygen <=> 2-Polyprenyl-6-methoxy-1,4-benzoquinone + H2O (R08773, EC 1.14.13.-). Catalysed by 2-octaprenyl-6-methoxyphenol hydroxylase: A3K91_0694.
2-Polyprenyl-6-methoxy-1,4-benzoquinone <=> 2-Polyprenyl-3-methyl-6-methoxy-1,4-benzoquinone. 2-Polyprenyl-6-methoxy-1,4-benzoquinone + S-Adenosyl-L-methionine <=> 2-Polyprenyl-3-methyl-6-methoxy-1,4-benzoquinone + S-Adenosyl-L-homocysteine (R08774). Catalysed by demethylmenaquinone methyltransferase / 2-methoxy-6-polyprenyl-1,4-benzoquinol methylase: A3K91_1901.
2-Polyprenyl-3-methyl-6-methoxy-1,4-benzoquinone <=> 2-Polyprenyl-3-methyl-5-hydroxy-6-methoxy-1,4-benzoquinone. 2-Polyprenyl-3-methyl-6-methoxy-1,4-benzoquinone + Reduced acceptor + Oxygen <=> 2-Polyprenyl-3-methyl-5-hydroxy-6-methoxy-1,4-benzoquinone + Acceptor + H2O (R08775, EC 1.14.13.-). Catalysed by 3-demethoxyubiquinol 3-hydroxylase: A3K91_0822.
Links Ubiquinol and Ubiquinone. 2 Ubiquinol + Oxygen + 4 H+ <=> 2 Ubiquinone + 2 H2O + 4 H+ (R11325, EC 7.1.1.7). Catalysed by cytochrome bd ubiquinol oxidase subunit I: A3K91_0819; cytochrome bd ubiquinol oxidase subunit II: A3K91_0818.
Links Ubiquinol and Ubiquinone. 2 Ubiquinol + Oxygen + 8 H+ <=> 2 Ubiquinone + 2 H2O + 8 H+ (R11335, EC 7.1.1.3). Catalysed by cytochrome o ubiquinol oxidase subunit II: A3K91_0643; cytochrome o ubiquinol oxidase subunit I: A3K91_0644.
Carboxynorspermidine <=> Norspermidine. Carboxynorspermidine <=> Norspermidine + CO2 (R09082, EC 4.1.1.96). Catalysed by carboxynorspermidine decarboxylase: A3K91_1513.
meso-2,6-Diaminoheptanedioate <=> UDP-N-acetylmuramoyl-L-alanyl-gamma-D-glutamyl-meso-2,6-diaminopimelate. ATP + UDP-N-acetylmuramoyl-L-alanyl-D-glutamate + meso-2,6-Diaminoheptanedioate <=> ADP + Orthophosphate + UDP-N-acetylmuramoyl-L-alanyl-gamma-D-glutamyl-meso-2,6-diaminopimelate (R02788, EC 6.3.2.13). Catalysed by UDP-N-acetylmuramoyl-L-alanyl-D-glutamate--2,6-diaminopimelate ligase: A3K91_2620.
UDP-N-acetylmuramoyl-L-alanyl-gamma-D-glutamyl-meso-2,6-diaminopimelate <=> UDP-N-acetylmuramoyl-L-alanyl-D-glutamyl-6-carboxy-L-lysyl-D-alanyl-D-alanine. ATP + UDP-N-acetylmuramoyl-L-alanyl-gamma-D-glutamyl-meso-2,6-diaminopimelate + D-Alanyl-D-alanine <=> ADP + Orthophosphate + UDP-N-acetylmuramoyl-L-alanyl-D-glutamyl-6-carboxy-L-lysyl-D-alanyl-D-alanine (R04617, EC 6.3.2.10). Catalysed by UDP-N-acetylmuramoyl-tripeptide--D-alanyl-D-alanine ligase: A3K91_2619.
UDP-N-acetylmuramoyl-L-alanyl-D-glutamyl-6-carboxy-L-lysyl-D-alanyl-D-alanine <=> Undecaprenyl-diphospho-N-acetylmuramoyl-L-alanyl-D-glutamyl-meso-2,6-diaminopimeloyl-D-alanyl-D-alanine. UDP-N-acetylmuramoyl-L-alanyl-D-glutamyl-6-carboxy-L-lysyl-D-alanyl-D-alanine + di-trans,poly-cis-Undecaprenyl phosphate <=> UMP + Undecaprenyl-diphospho-N-acetylmuramoyl-L-alanyl-D-glutamyl-meso-2,6-diaminopimeloyl-D-alanyl-D-alanine (R05630, EC 2.7.8.13). Catalysed by phospho-N-acetylmuramoyl-pentapeptide-transferase: A3K91_2618.
Undecaprenyl-diphospho-N-acetylmuramoyl-L-alanyl-D-glutamyl-meso-2,6-diaminopimeloyl-D-alanyl-D-alanine <=> Undecaprenyl-diphospho-N-acetylmuramoyl-(N-acetylglucosamine)-L-alanyl-D-glutamyl-meso-2,6-diaminopimeloyl-D-alanyl-D-alanine. Undecaprenyl-diphospho-N-acetylmuramoyl-L-alanyl-D-glutamyl-meso-2,6-diaminopimeloyl-D-alanyl-D-alanine + UDP-N-acetyl-alpha-D-glucosamine <=> Undecaprenyl-diphospho-N-acetylmuramoyl-(N-acetylglucosamine)-L-alanyl-D-glutamyl-meso-2,6-diaminopimeloyl-D-alanyl-D-alanine + UDP (R05032, EC 2.4.1.227). Catalysed by UDP-N-acetylglucosamine--N-acetylmuramyl-(pentapeptide) pyrophosphoryl-undecaprenol N-acetylglucosamine transferase: A3K91_2257.
UDP-glucose <=> D-Glucose 1-phosphate. UDP-glucose + H2O <=> UMP + D-Glucose 1-phosphate (R00287, EC 3.6.1.9). Catalysed by nucleoside triphosphate diphosphatase: A3K91_0149.
UDP-glucose <=> alpha,alpha'-Trehalose 6-phosphate. UDP-glucose + alpha-D-Glucose 6-phosphate <=> UDP + alpha,alpha'-Trehalose 6-phosphate (R02737, EC 2.4.1.15). Catalysed by trehalose 6-phosphate synthase: A3K91_1678.
alpha,alpha'-Trehalose 6-phosphate <=> alpha,alpha-Trehalose. alpha,alpha'-Trehalose 6-phosphate + H2O <=> alpha,alpha-Trehalose + Orthophosphate (R02778, EC 3.1.3.12). Catalysed by trehalose 6-phosphate phosphatase: A3K91_1677.
D-Glucuronolactone <=> D-Glucarate. D-Glucuronolactone + NAD+ + 2 H2O <=> D-Glucarate + NADH + H+ (R02957, EC 1.2.1.3). Catalysed by aldehyde dehydrogenase (NAD+): A3K91_1537, A3K91_2008, A3K91_2018.
L-Arabinono-1,4-lactone <=> L-Arabinonate. L-Arabinono-1,4-lactone + H2O <=> L-Arabinonate (R02526, EC 3.1.1.15). Catalysed by L-arabinonolactonase: A3K91_1461.
L-Arabinonate <=> 2-Dehydro-3-deoxy-L-arabinonate. L-Arabinonate <=> 2-Dehydro-3-deoxy-L-arabinonate + H2O (R02522, EC 4.2.1.25). Catalysed by L-arabonate dehydrase: A3K91_1986.
O-Succinyl-L-homoserine <=> L-Homocysteine. O-Succinyl-L-homoserine + Hydrogen sulfide <=> L-Homocysteine + Succinate (R01288, EC 2.5.1.-). Catalysed by O-succinylhomoserine sulfhydrylase: A3K91_1776.
Toluate <=> cis-1,2-Dihydroxy-4-methylcyclohexa-3,5-diene-1-carboxylate. Toluate + Oxygen + NADPH + H+ <=> cis-1,2-Dihydroxy-4-methylcyclohexa-3,5-diene-1-carboxylate + NADP+ (R05291, EC 1.14.12.-). Catalysed by benzoate/toluate 1,2-dioxygenase subunit alpha: A3K91_1584; benzoate/toluate 1,2-dioxygenase subunit beta: A3K91_1585; benzoate/toluate 1,2-dioxygenase reductase component: A3K91_1586.
cis-1,2-Dihydroxy-4-methylcyclohexa-3,5-diene-1-carboxylate <=> 4-Methylcatechol. cis-1,2-Dihydroxy-4-methylcyclohexa-3,5-diene-1-carboxylate + NADP+ <=> 4-Methylcatechol + CO2 + NADPH + H+ (R05293, EC 1.3.1.67). Catalysed by dihydroxycyclohexadiene carboxylate dehydrogenase: A3K91_1588.
Indole-3-acetaldehyde <=> Indole-3-acetate. Indole-3-acetaldehyde + NAD+ + H2O <=> Indole-3-acetate + NADH + H+ (R02678, EC 1.2.1.3). Catalysed by aldehyde dehydrogenase (NAD+): A3K91_1537, A3K91_2008, A3K91_2018.
(Indol-3-yl)acetamide <=> Indole-3-acetate. (Indol-3-yl)acetamide + H2O <=> Indole-3-acetate + Ammonia (R03096, EC 3.5.1.4). Catalysed by amidase: A3K91_0492.
3-Oxoadipyl-CoA <=> 3-Oxoadipate. Succinyl-CoA + 3-Oxoadipate <=> Succinate + 3-Oxoadipyl-CoA (R02990, EC 2.8.3.6). Catalysed by 3-oxoadipate CoA-transferase, alpha subunit: A3K91_1590; 3-oxoadipate CoA-transferase, beta subunit: A3K91_1591.
3-Hydroxyanthranilate <=> Cinnavalininate. 2 3-Hydroxyanthranilate + 4 Oxygen <=> Cinnavalininate + 2 Superoxide + 2 Hydrogen peroxide + 2 H+ (R02670, EC 1.11.1.21, 1.11.1.6). Catalysed by catalase: A3K91_0661; catalase-peroxidase: A3K91_1119.
Nicotinate D-ribonucleotide <=> Nicotinate. Nicotinate D-ribonucleotide + Diphosphate + ADP + Orthophosphate <=> Nicotinate + 5-Phospho-alpha-D-ribose 1-diphosphate + ATP + H2O + H+ (R01724, EC 6.3.4.21). Catalysed by nicotinate phosphoribosyltransferase: A3K91_1051.
Nicotinate D-ribonucleotide <=> Deamino-NAD+. Deamino-NAD+ + H2O <=> AMP + Nicotinate D-ribonucleotide (R03004, EC 3.6.1.22, 3.6.1.9). Catalysed by NAD+ diphosphatase: A3K91_1717; nucleoside triphosphate diphosphatase: A3K91_0149.
Nicotinate D-ribonucleotide <=> Nicotinate D-ribonucleoside. Nicotinate D-ribonucleotide + H2O <=> Nicotinate D-ribonucleoside + Orthophosphate (R03346, EC 3.1.3.5). Catalysed by 5'-nucleotidase: A3K91_2506; 5'/3'-nucleotidase: A3K91_0751.
NAD+ <=> NADP+. ATP + NAD+ <=> ADP + NADP+ (R00104, EC 2.7.1.23). Catalysed by NAD+ kinase: A3K91_0871.
NAD+ <=> NADP+. NADPH + NAD+ <=> NADP+ + NADH (R00112, EC 1.6.1.1). Catalysed by NAD(P) transhydrogenase: A3K91_0993.
NAD+ <=> Nicotinamide. NAD+ + Histone N6-acetyl-L-lysine + H2O <=> Nicotinamide + Histone-L-lysine + O-Acetyl-ADP-ribose + H+ (R10633, EC 2.3.1.286). Catalysed by NAD-dependent protein deacetylase/lipoamidase: A3K91_0523.
NAD+ <=> Nicotinamide. NAD+ + Protein N6-acetyl-L-lysine + H2O <=> Nicotinamide + Protein lysine + O-Acetyl-ADP-ribose + H+ (R10634, EC 2.3.1.286). Catalysed by NAD-dependent protein deacetylase/lipoamidase: A3K91_0523.
NAD+ <=> NADP+. NADPH + NAD+ + H+ <=> NADP+ + NADH + H+ (R13176, EC 7.1.1.1). Catalysed by proton-translocating NAD(P)+ transhydrogenase subunit alpha: A3K91_0632, A3K91_0633; proton-translocating NAD(P)+ transhydrogenase subunit beta: A3K91_0634.
dGDP <=> dGMP. ATP + dGMP <=> ADP + dGDP (R02090, EC 2.7.4.8). Catalysed by guanylate kinase: A3K91_2227.
dCDP <=> dCMP. ATP + dCMP <=> ADP + dCDP (R01665, EC 2.7.4.25). Catalysed by CMP/dCMP kinase: A3K91_0839.
L-Alanine <=> D-Alanine (R00401, EC 5.1.1.1). Catalysed by alanine racemase: A3K91_1468.
(1R,6S)-1,6-Dihydroxycyclohexa-2,4-diene-1-carboxylate <=> Benzoate. Benzoate + NADPH + H+ + Oxygen <=> (1R,6S)-1,6-Dihydroxycyclohexa-2,4-diene-1-carboxylate + NADP+ (R05622, EC 1.14.12.10). Catalysed by benzoate/toluate 1,2-dioxygenase subunit alpha: A3K91_1584; benzoate/toluate 1,2-dioxygenase subunit beta: A3K91_1585; benzoate/toluate 1,2-dioxygenase reductase component: A3K91_1586.
4-Guanidinobutanamide <=> 4-Guanidinobutanoate. 4-Guanidinobutanamide + H2O <=> 4-Guanidinobutanoate + Ammonia (R03180, EC 3.5.1.4). Catalysed by amidase: A3K91_0492.
4-Guanidinobutanoate <=> 4-Aminobutanoate. 4-Guanidinobutanoate + H2O <=> 4-Aminobutanoate + Urea (R01990, EC 3.5.3.7). Catalysed by guanidinobutyrase: A3K91_1623.
L-Arginine <=> D-Arginine (R00567, EC 5.1.1.10). Catalysed by amino-acid racemase: A3K91_0033.
Indole <=> L-Tryptophan. L-Serine + Indole <=> L-Tryptophan + H2O (R00674, EC 4.2.1.20). Catalysed by tryptophan synthase alpha chain: A3K91_0551; tryptophan synthase beta chain: A3K91_0550.
Pyridoxal phosphate <=> Pyridoxamine phosphate. Pyridoxamine phosphate + H2O + Oxygen <=> Pyridoxal phosphate + Ammonia + Hydrogen peroxide (R00277, EC 1.4.3.5). Catalysed by pyridoxamine 5'-phosphate oxidase: A3K91_1545.
D-Glucono-1,5-lactone <=> D-Glucose. D-Glucose + Ubiquinone <=> D-Glucono-1,5-lactone + Ubiquinol (R06620, EC 1.1.5.2). Catalysed by quinoprotein glucose dehydrogenase: A3K91_1117.
Thymine <=> Thymidine. Thymidine + Orthophosphate <=> Thymine + 2-Deoxy-D-ribose 1-phosphate (R01570, EC 2.4.2.2). Catalysed by purine/pyrimidine-nucleoside phosphorylase: A3K91_0077, A3K91_1734.
dTTP <=> dTMP. dTTP + H2O <=> dTMP + Diphosphate (R11323, EC 3.6.1.9, 3.6.1.-). Catalysed by nucleoside triphosphate diphosphatase: A3K91_0149; nucleoside triphosphate pyrophosphatase: A3K91_0564.
Thymidine <=> dTMP. dTMP + H2O <=> Thymidine + Orthophosphate (R01569, EC 3.1.3.5). Catalysed by 5'-nucleotidase: A3K91_2506; 5'/3'-nucleotidase: A3K91_0751.
7,8-Diaminononanoate <=> 8-Amino-7-(carboxyamino)nonanoate. 7,8-Diaminononanoate + CO2 <=> 8-Amino-7-(carboxyamino)nonanoate (R12933, EC 6.3.3.3). Catalysed by dethiobiotin synthetase: A3K91_0415.
3-Hydroxypimeloyl-CoA <=> 3-Oxopimeloyl-CoA. 3-Hydroxypimeloyl-CoA + NAD+ <=> 3-Oxopimeloyl-CoA + NADH + H+ (R05305, EC 1.1.1.35). Catalysed by 3-hydroxyacyl-CoA dehydrogenase / enoyl-CoA hydratase / 3-hydroxybutyryl-CoA epimerase: A3K91_1697; 3-hydroxyacyl-CoA dehydrogenase / enoyl-CoA hydratase / 3-hydroxybutyryl-CoA epimerase / enoyl-CoA isomerase: A3K91_2472.
3-Oxopimeloyl-CoA <=> Glutaryl-CoA. 3-Oxopimeloyl-CoA + CoA <=> Glutaryl-CoA + Acetyl-CoA (R05586, EC 2.3.1.16). Catalysed by acetyl-CoA acyltransferase: A3K91_2471.
Biotin <=> Biotinyl-5'-AMP. ATP + Biotin <=> Diphosphate + Biotinyl-5'-AMP (R01074, EC 6.3.4.15). Catalysed by BirA family transcriptional regulator, biotin operon repressor / biotin---[acetyl-CoA-carboxylase] ligase: A3K91_0396.
Biotinyl-5'-AMP <=> Holo-[carboxylase]. Biotinyl-5'-AMP + Apo-[carboxylase] <=> AMP + Holo-[carboxylase] (R05145, EC 6.3.4.15). Catalysed by BirA family transcriptional regulator, biotin operon repressor / biotin---[acetyl-CoA-carboxylase] ligase: A3K91_0396.
HCO3- <=> CO2. HCO3- + H+ <=> CO2 + H2O (R10092, EC 4.2.1.1). Catalysed by carbonic anhydrase: A3K91_0277.
S-Adenosyl-L-homocysteine <=> S-Inosyl-L-homocysteine. S-Adenosyl-L-homocysteine + H2O <=> S-Inosyl-L-homocysteine + Ammonia (R00193, EC 3.5.4.28). Catalysed by 5-methylthioadenosine/S-adenosylhomocysteine deaminase: A3K91_1459.
7,8-Dihydrobiopterin <=> Biopterin. 7,8-Dihydrobiopterin + NADP+ <=> Biopterin + NADPH + H+ (R12644, EC 1.5.1.33). Catalysed by pteridine reductase: A3K91_1557.
Tetrahydrobiopterin <=> Biopterin. Tetrahydrobiopterin + 2 NADP+ <=> Biopterin + 2 NADPH + 2 H+ (R01812, EC 1.5.1.33). Catalysed by pteridine reductase: A3K91_1557.
Tetrahydrobiopterin <=> 4a-Hydroxytetrahydrobiopterin. L-Phenylalanine + Tetrahydrobiopterin + Oxygen <=> L-Tyrosine + 4a-Hydroxytetrahydrobiopterin (R07211, EC 1.14.16.1). Catalysed by phenylalanine-4-hydroxylase: A3K91_1206.
4a-Hydroxytetrahydrobiopterin <=> Dihydrobiopterin. 4a-Hydroxytetrahydrobiopterin <=> Dihydrobiopterin + H2O (R04734, EC 4.2.1.96). Catalysed by 4a-hydroxytetrahydrobiopterin dehydratase: A3K91_0169, A3K91_1207.
Tetrahydrobiopterin <=> 7,8-Dihydrobiopterin. Tetrahydrobiopterin + NADP+ <=> 7,8-Dihydrobiopterin + NADPH + H+ (R11765, EC 1.5.1.3, 1.5.1.33). Catalysed by dihydrofolate reductase: A3K91_2563; pteridine reductase: A3K91_1557.
L-Ornithine <=> L-Proline. L-Ornithine <=> L-Proline + Ammonia (R00671, EC 4.3.1.12). Catalysed by ornithine cyclodeaminase: A3K91_2015.
O-Acetyl-L-serine <=> S-Sulfo-L-cysteine. O-Acetyl-L-serine + Thiosulfate <=> S-Sulfo-L-cysteine + Acetate (R03132, EC 2.5.1.144). Catalysed by S-sulfo-L-cysteine synthase (O-acetyl-L-serine-dependent): A3K91_0438.
L-2,4-Diaminobutanoate <=> 1,3-Diaminopropane. L-2,4-Diaminobutanoate <=> 1,3-Diaminopropane + CO2 (R07650, EC 4.1.1.86). Catalysed by L-2,4-diaminobutyrate decarboxylase: A3K91_1221.
S-(Hydroxymethyl)glutathione <=> S-Formylglutathione. S-(Hydroxymethyl)glutathione + NAD+ <=> S-Formylglutathione + NADH + H+ (R06983, EC 1.1.1.284). Catalysed by S-(hydroxymethyl)glutathione dehydrogenase / alcohol dehydrogenase: A3K91_2162.
S-Formylglutathione <=> Formate. S-Formylglutathione + H2O <=> Formate + Glutathione (R00527, EC 3.1.2.12). Catalysed by S-formylglutathione hydrolase: A3K91_2221.
